Leaf374 (apachecolab/GEM-Generation-Pipeline): Energy metabolism
Organism: an organism or community that the file does not name
19 reactions and 27 genes.

1. Cytochrome oxidase bd (ubiquinol-8: 2 protons) (CYTBD)
   2 H+ [cytosol] + 0.5 O_2 [cytosol] + Ubiquinol-8 [cytosol] -> H_2O [cytosol] + 2 H+ [extracellular space] + Ubiquinone-8 [cytosol]
   Genes: WP_056863454.1 or WP_228943535.1
   MetaNetX MNXR97031

2. FMNH2-dependent monooxygenase (FDMO), EC 1.14.14.5
   Reduced FMN + Isethionic acid + O_2 -> FMN C17H19N4O9P + Glycolaldehyde + H_2O + H+ + Sulfite  (cytosol)
   Genes: WP_056862502.1 or WP_056904840.1 or WP_228942961.1
   Rhea 29715, 29716; MetaNetX MNXR192420

3. FMNH2-dependent monooxygenase (methanesulfonate) (FDMO2), EC 1.14.14.34, 1.14.14.5
   Reduced FMN + Methanesulfonate + O_2 -> Formaldehyde + FMN C17H19N4O9P + H_2O + H+ + Sulfite  (cytosol)
   Genes: WP_228942961.1
   Rhea 29307, 29308; KEGG R10206; MetaNetX MNXR192422

4. FMNH2-dependent monooxygenase (ethanesulfonate) (FDMO3)
   Ethanesulfonate + Reduced FMN + O_2 -> Acetaldehyde + FMN C17H19N4O9P + H_2O + H+ + Sulfite  (cytosol)
   Genes: WP_228942961.1
   Rhea 29727, 29728; MetaNetX MNXR192424

5. FMNH2-dependent monooxygenase (butanesulfonate) (FDMO4), EC 1.14.14.5
   Butanesulfonate + Reduced FMN + O_2 -> Butanal + FMN C17H19N4O9P + H_2O + H+ + Sulfite  (cytosol)
   Genes: WP_228942961.1
   MetaNetX MNXR192332

6. FMNH2 dependent monooxygenase  pentanesulfonate (FDMO5)
   Reduced FMN + O_2 + Pentanesulfonate -> FMN C17H19N4O9P + H_2O + H+ + Pentanal + Sulfite  (cytosol)
   Genes: WP_228942961.1
   MetaNetX MNXR153536

7. FMNH2-dependent monooxygenase (sulfoacetate) (FDMO6)
   Reduced FMN + O_2 + Sulfoacetate -> FMN C17H19N4O9P + Glyoxylate + H_2O + H+ + Sulfite  (cytosol)
   Genes: WP_228942961.1
   Rhea 29311, 29312; MetaNetX MNXR192426

8. Hydrogenase (ubiquinone-8: 2 protons) (periplasm) (HYD1pp)
   Hydrogen [cytosol] + 2 H+ [cytosol] + Ubiquinone-8 [cytosol] -> 2 H+ [periplasm] + Ubiquinol-8 [cytosol]
   Rhea 29059, 29060; MetaNetX MNXR100753

9. NADH dehydrogenase (ubiquinone-8 ) (NADH5)
   H+ + NADH + Ubiquinone-8 -> NAD+ + Ubiquinol-8  (cytosol)
   Genes: WP_056863386.1 or WP_228942354.1
   Rhea 29107, 29108; MetaNetX MNXR101872

10. NADH dehydrogenase (demethylmenaquinone-8 & 0 protons) (NADH9)
   2-Demethylmenaquinone 8 + H+ + NADH -> 2-Demethylmenaquinol 8 + NAD+  (cytosol)
   Genes: WP_228942354.1 or (WP_056864818.1 and WP_056864821.1 and WP_056864822.1 and WP_056864823.1 and WP_056864825.1 and WP_056864826.1 and WP_082500375.1 and WP_082500376.1 and WP_228943165.1 and WP_228943166.1 and WP_228943167.1 and WP_228943168.1 and WP_228943174.1 and WP_228943175.1)
   Rhea 30507, 30508; MetaNetX MNXR101876

11. NADPH Quinone Reductase (Ubiquinone-8) (NADPHQR2)
   H+ + NADPH + Ubiquinone-8 -> NADP+ + Ubiquinol-8  (cytosol)
   Genes: WP_228943226.1
   Rhea 29111, 29112; MetaNetX MNXR101891

12. NADH oxidase (NOX), EC 1.6.3.1, 1.6.3.3
   H+ + NADH + O_2 -> Hydrogen peroxide + NAD+  (cytosol)
   Genes: WP_228942883.1
   Rhea 11264, 11265; KEGG R07171; MetaNetX MNXR102010

13. Nitrite Reductase (NADH) (NTRIR2x), EC 1.7.1.15, 1.7.1.4
   5 H+ + 3 NADH + Nitrite -> 2 H_2O + 3 NAD+ + Ammonium  (cytosol)
   Genes: WP_056903220.1 or WP_228942835.1 or WP_228942940.1 or (WP_056903220.1 and WP_228942940.1)
   Rhea 24628, 24629; KEGG R00787; MetaNetX MNXR145811

14. Nitrite Reductase (NADPH) (NTRIR2y), EC 1.7.1.4
   5 H+ + 3 NADPH + Nitrite -> 2 H_2O + 3 NADP+ + Ammonium  (cytosol)
   Genes: WP_228942940.1
   Rhea 24632, 24633; KEGG R00789; MetaNetX MNXR102063

15. Nitrite reductase (NADPH) (NTRIRy), EC 1.7.1.4
   4 H+ + 3 NADPH + Nitrite -> H_2O + 3 NADP+ + Ammonium hydroxide  (cytosol)
   Genes: WP_056903220.1 and WP_228942940.1
   MetaNetX MNXR102069

16. CYTBD2
   2 H+ [cytosol] + Menaquinol 8 [cytosol] + 0.5 O_2 [cytosol] -> H_2O [cytosol] + 2 H+ [extracellular space] + Menaquinone 8 [cytosol]
   Genes: WP_228943535.1
   MetaNetX MNXR97032

17. NADH dehydrogenase (menaquinone-8 & 0 protons) (NADH10)
   H+ + Menaquinone 8 + NADH -> Menaquinol 8 + NAD+  (cytosol)
   Genes: WP_228942354.1 or (WP_056864818.1 and WP_056864821.1 and WP_056864822.1 and WP_056864823.1 and WP_056864825.1 and WP_056864826.1 and WP_082500375.1 and WP_082500376.1 and WP_228943165.1 and WP_228943166.1 and WP_228943167.1 and WP_228943168.1 and WP_228943174.1 and WP_228943175.1)
   Rhea 29243, 29244; MetaNetX MNXR101863

18. Cytochrome oxidase bd (menaquinol-8: 2 protons) (periplasm) (CYTBD2pp)
   2 H+ [cytosol] + Menaquinol 8 [cytosol] + 0.5 O_2 [cytosol] -> H_2O [cytosol] + 2 H+ [periplasm] + Menaquinone 8 [cytosol]
   Genes: WP_228942725.1
   MetaNetX MNXR97032

19. NADPH Quinone Reductase (Menaquinone-8) (NADPHQR3)
   H+ + Menaquinone 8 + NADPH -> Menaquinol 8 + NADP+  (cytosol)
   Genes: WP_228942354.1
   Rhea 29115, 29116; MetaNetX MNXR101892

Genes: WP_056863454.1, WP_228943535.1, WP_228942725.1, WP_056862502.1, WP_056904840.1, WP_228942961.1, WP_228942354.1, WP_056864818.1, WP_056864821.1, WP_056864822.1, WP_056864823.1, WP_056864825.1, WP_056864826.1, WP_082500375.1, WP_082500376.1, WP_228943165.1, WP_228943166.1, WP_228943167.1, WP_228943168.1, WP_228943174.1, WP_228943175.1, WP_056863386.1, WP_228943226.1, WP_228942883.1, WP_056903220.1, WP_228942835.1, WP_228942940.1